One subsystem of blankName (QuantitativeBiology/ai-hackathon-humangem), a genome-scale metabolic model of Homo sapiens: 4157 reactions and 563 genes (part 13 of 21).

- ethanol [cytosol] <-> ethanol [peroxisome]. MAR08756, no gene assigned. Rhea 35270, 35267.
- urate [peroxisome] -> urate [cytosol]. MAR08860, no gene assigned. MetaNetX MNXR105145.
- NH3 [cytosol] <-> NH3 [peroxisome]. MAR08926, no gene assigned. MetaNetX MNXR101950.
- D-arginine [cytosol] <-> D-arginine [peroxisome]. MAR09181, no gene assigned.
- OAA [peroxisome] <-> OAA [cytosol]. MAR09680, no gene assigned.
- H+ [cytosol] + OAA [cytosol] <-> H+ [extracellular] + OAA [extracellular]. Transport of Oxaloacetate, Proton Symport, no gene assigned. PMID 10722937. MetaNetX MNXR102100.
- NADPH [cytosol] -> NADPH [nucleus]. MAR09017, no gene assigned.
- acetyl-CoA [cytosol] <-> acetyl-CoA [nucleus]. MAR01090, no gene assigned. MetaNetX MNXR95223.
- H+ [cytosol] <-> H+ [nucleus]. MAR01095, no gene assigned. Rhea 34982, 34979.
- deamido-NAD [cytosol] <-> deamido-NAD [nucleus]. MAR04274, no gene assigned. MetaNetX MNXR97625.
- NH3 [cytosol] <-> NH3 [nucleus]. MAR04277, no gene assigned. MetaNetX MNXR101950.
- CMP-N-acetylneuraminate [cytosol] <-> CMP-N-acetylneuraminate [nucleus]. MAR04535, encoded by SLC35A1. MetaNetX MNXR96802.
- 4alpha-hydroxytetrahydrobiopterin [cytosol] <-> 4alpha-hydroxytetrahydrobiopterin [nucleus]. MAR04538, no gene assigned.
- H2O [cytosol] <-> H2O [nucleus]. MAR04893, no gene assigned. Rhea 29670, 29667; MetaNetX MNXR98641.
- O2 [cytosol] <-> O2 [nucleus]. MAR04904, no gene assigned.
- CoA [cytosol] <-> CoA [nucleus]. MAR04916, no gene assigned. PMID 14598172.
- PPi [cytosol] <-> PPi [nucleus]. MAR05422, no gene assigned. MetaNetX MNXR103112.
- CTP [cytosol] <-> CTP [nucleus]. MAR05423, no gene assigned. MetaNetX MNXR96946.
- thioredoxin [cytosol] <-> thioredoxin [nucleus]. MAR06617, no gene assigned.
- oxidized thioredoxin [cytosol] <-> oxidized thioredoxin [nucleus]. MAR06619, no gene assigned.
- 5-pp-inspP5 [cytosol] <-> 5-pp-inspP5 [nucleus]. MAR07653, no gene assigned. MetaNetX MNXR103117.
- biocytin [cytosol] <-> biocytin [nucleus]. MAR07664, no gene assigned. MetaNetX MNXR96263.
- AMP [cytosol] <-> AMP [nucleus]. MAR07712, no gene assigned.
- H2O2 [cytosol] <-> H2O2 [nucleus]. MAR07763, no gene assigned. MetaNetX MNXR98640.
- Pi [cytosol] <-> Pi [nucleus]. MAR07764, no gene assigned. Rhea 32826, 32823; MetaNetX MNXR102871.
- SAM [cytosol] <-> SAM [nucleus]. MAR07765, no gene assigned. MetaNetX MNXR95809.
- SAH [cytosol] <-> SAH [nucleus]. MAR07767, no gene assigned. MetaNetX MNXR95626.
- NAD+ [cytosol] <-> NAD+ [nucleus]. MAR07773, no gene assigned. MetaNetX MNXR101900.
- ATP [cytosol] <-> ATP [nucleus]. MAR07786, no gene assigned. MetaNetX MNXR96140.
- GTP [cytosol] <-> GTP [nucleus]. MAR07792, no gene assigned. MetaNetX MNXR100462.
- dITP [cytosol] <-> dITP [nucleus]. MAR07855, no gene assigned. MetaNetX MNXR97482.
- dTTP [cytosol] <-> dTTP [nucleus]. MAR07857, no gene assigned. MetaNetX MNXR97810.
- dATP [cytosol] <-> dATP [nucleus]. MAR07861, no gene assigned. MetaNetX MNXR97176.
- dIDP [cytosol] <-> dIDP [nucleus]. MAR07877, no gene assigned. MetaNetX MNXR97458.
- [protein]-N6,N6,N6-trimethyl-L-lysine [nucleus] -> [protein]-N6,N6,N6-trimethyl-L-lysine [endoplasmic reticulum]. MAR08028, no gene assigned. MetaNetX MNXR102039.
- cGMP [cytosol] <-> cGMP [nucleus]. MAR08082, no gene assigned. MetaNetX MNXR94849.
- O2- [cytosol] <-> O2- [nucleus]. MAR08412, no gene assigned. MetaNetX MNXR102089.
- nicotinamide D-ribonucleotide [cytosol] <-> nicotinamide D-ribonucleotide [nucleus]. MAR08789, no gene assigned. MetaNetX MNXR101972.
- PI pool [cytosol] <-> PI pool [nucleus]. MAR08828, no gene assigned. MetaNetX MNXR102336.
- phosphatidylinositol-4,5-bisphosphate [cytosol] <-> phosphatidylinositol-4,5-bisphosphate [nucleus]. MAR08837, no gene assigned. MetaNetX MNXR102332.
- 1-phosphatidyl-1D-myo-inositol-4-phosphate [cytosol] <-> 1-phosphatidyl-1D-myo-inositol-4-phosphate [nucleus]. MAR08838, no gene assigned. MetaNetX MNXR102334.
- 1D-myo-inositol-1,3,4,5,6-pentakisphosphate [cytosol] <-> 1D-myo-inositol-1,3,4,5,6-pentakisphosphate [nucleus]. MAR08839, no gene assigned. MetaNetX MNXR101557.
- 1D-myo-inositol-1,3,4,6-tetrakisphosphate [cytosol] <-> 1D-myo-inositol-1,3,4,6-tetrakisphosphate [nucleus]. MAR08840, no gene assigned. MetaNetX MNXR101559.
- 1D-myo-inositol-1,4-bisphosphate [cytosol] <-> 1D-myo-inositol-1,4-bisphosphate [nucleus]. MAR08841, no gene assigned. MetaNetX MNXR101569.
- myo-inositol-hexakisphosphate [cytosol] <-> myo-inositol-hexakisphosphate [nucleus]. MAR08843, no gene assigned. MetaNetX MNXR101585.
- 1D-myo-inositol-bisdiphosphate-tetrakisphosphate [cytosol] <-> 1D-myo-inositol-bisdiphosphate-tetrakisphosphate [nucleus]. MAR08844, no gene assigned. MetaNetX MNXR101585.
- triphosphate [cytosol] <-> triphosphate [nucleus]. MAR08845, no gene assigned. MetaNetX MNXR103133.
- tetrahydrobiopterin [nucleus] <-> tetrahydrobiopterin [cytosol]. MAR09673, no gene assigned.
- tetrahydrobiopterin [cytosol] <-> tetrahydrobiopterin [extracellular]. Transport of 5,6,7,8-Tetrahydrobiopterin, no gene assigned. PMID 24870542.
- 1,2-diacylglycerol-LD-TAG pool [nucleus] -> 1,2-diacylglycerol-LD-TAG pool [cytosol]. MAR09674, no gene assigned.
- 1,2-diacylglycerol-LD-TAG pool [extracellular] <-> 1,2-diacylglycerol-LD-TAG pool [cytosol]. Diacylglycerol Transport (EC 2.7.1.107), no gene assigned. MetaNetX MNXR97133.
- se-adenosylselenomethionine [cytosol] <-> se-adenosylselenomethionine [nucleus]. MAR08638, no gene assigned. MetaNetX MNXR104304.
- se-adenosyl-L-selenohomocysteine [cytosol] <-> se-adenosyl-L-selenohomocysteine [nucleus]. MAR08642, no gene assigned. MetaNetX MNXR104303.
- D-glucitol [cytosol] <-> D-glucitol [lysosome]. MAR04314, encoded by ARCN1 or COPE or COPB1 or COPG2 or COPG1 or COPB2.
- NADPH [cytosol] -> NADPH [lysosome]. MAR09016, no gene assigned.
- ADP [cytosol] -> ADP [lysosome]. MAR09018, no gene assigned.
- D-galactosyl-N-acylsphingosine [cytosol] <-> D-galactosyl-N-acylsphingosine [lysosome]. MAR00791, no gene assigned. MetaNetX MNXR100012.
- SM pool [cytosol] <-> SM pool [lysosome]. MAR00796, no gene assigned. MetaNetX MNXR104488.
- SM pool [lysosome] -> SM pool [endoplasmic reticulum]. MAR05249, no gene assigned.
- SM pool [cytosol] <-> SM pool [endoplasmic reticulum]. MAR00771, no gene assigned. MetaNetX MNXR104488.
- sphingosine [cytosol] <-> sphingosine [lysosome]. MAR00798, no gene assigned. MetaNetX MNXR104484.
- globotriaosylceramide [cytosol] <-> globotriaosylceramide [lysosome]. MAR00802, no gene assigned. MetaNetX MNXR100012.
- GM1 [cytosol] <-> GM1 [lysosome]. MAR00831, no gene assigned.
- psychosine [cytosol] <-> psychosine [lysosome]. MAR00913, no gene assigned.
- PAPS [cytosol] <-> PAPS [lysosome]. MAR00929, no gene assigned.
- estrone [cytosol] <-> estrone [lysosome]. MAR02040, no gene assigned.
- 4-hydroxy-17beta-estradiol [cytosol] <-> 4-hydroxy-17beta-estradiol [lysosome]. MAR02087, no gene assigned.
- 17beta-estradiol-3,4-semiquinone [cytosol] <-> 17beta-estradiol-3,4-semiquinone [lysosome]. MAR02090, no gene assigned.
- 17beta-estradiol-2,3-semiquinone [cytosol] <-> 17beta-estradiol-2,3-semiquinone [lysosome]. MAR02101, no gene assigned.
- chitobiose [extracellular] -> chitobiose [lysosome]. MAR03987, no gene assigned. PMID 17267599. MetaNetX MNXR96669.
- H2O [cytosol] -> H2O [lysosome]. MAR04887, no gene assigned. PMID 3888072, 4684694. MetaNetX MNXR98641.
- O2 [cytosol] <-> O2 [lysosome]. MAR04903, no gene assigned.
- ADP [lysosome] + ATP [cytosol] -> ADP [cytosol] + ATP [lysosome]. ATP:ADP phosphatransferase, encoded by NME3 or NME4 or NME7 or AK9 or NME6 or NME1 or NME2. PMID 1459, 18406340, 8132483, 14598172. KEGG R00124.
- N-acetylglucosamine [lysosome] -> N-acetylglucosamine [cytosol]. MAR04962, no gene assigned. PMID 3988731, 6706970, 7050120. MetaNetX MNXR95252.
- N-acetylglucosamine [cytosol] <-> N-acetylglucosamine [endoplasmic reticulum]. MAR04960, no gene assigned. PMID 3988731, 6706970, 7050120. MetaNetX MNXR95252.
- N-acetylglucosamine [lysosome] <-> N-acetylglucosamine [endoplasmic reticulum]. MAR04961, no gene assigned. PMID 3988731, 6706970, 7050120.
- Pi [lysosome] -> Pi [cytosol]. MAR05047, encoded by SLC25A19. PMID 8691743. MetaNetX MNXR102871.
- arginine [lysosome] -> arginine [cytosol]. MAR05048, encoded by SLC36A1. PMID 17466261, 7718542, 10049700, 10072483, 10391915, 10574970, 11004451, 11311135, 11389679, 11557028, 11564694, 11742812, 11827462, 12117417, 12824232, 14574404, 14770310, 7690540, 9751058, 9759917, 12883891, 16288981, 1904693, 4424190, 6432599, 9868191, 15465786, 16082501.
- asparagine [lysosome] -> asparagine [cytosol]. MAR05049, encoded by SLC36A1. PMID 11452978.
- aspartate [lysosome] -> aspartate [cytosol]. MAR05050, encoded by SLC36A1.
- cysteine [lysosome] -> cysteine [cytosol]. MAR05051, encoded by SLC36A1. PMID 911815.
- glutamine [lysosome] -> glutamine [cytosol]. MAR05052, encoded by SLC36A1. PMID 11311135, 11742806, 15280038, 16785209, 9829974.
- glycine [lysosome] -> glycine [cytosol]. MAR05053, encoded by SLC36A1. PMID 16171773, 911815. MetaNetX MNXR100368.
- histidine [lysosome] -> histidine [cytosol]. MAR05054, encoded by SLC36A1. PMID 14770310, 11004451, 15465786, 16082501, 17466261, 7718542, 10049700, 10072483, 10391915, 10574970, 11311135, 11389679, 11557028, 11564694, 11742812, 11827462, 12117417, 12824232, 14574404, 7690540, 9751058, 9759917, 12883891, 16288981, 1904693, 4424190, 6432599, 9868191. MetaNetX MNXR100649.
- leucine [lysosome] -> leucine [cytosol]. MAR05055, encoded by SLC36A1. PMID 911815, 12930836, 16288981.
- lysine [lysosome] -> lysine [cytosol]. MAR05056, encoded by SLC36A1. PMID 17466261, 7718542, 10049700, 10072483, 10391915, 10574970, 11004451, 11311135, 11389679, 11557028, 11564694, 11742812, 11827462, 12117417, 12824232, 14574404, 14770310, 7690540, 9751058, 9759917, 12883891, 16288981, 1904693, 4424190, 6432599, 9868191, 15465786, 16082501.
- methionine [lysosome] -> methionine [cytosol]. MAR05057, encoded by SLC36A1. PMID 12930836, 16288981, 911815, 10049700, 10574970, 11389679, 11557028, 11564694, 12824232, 14574404.
- phenylalanine [lysosome] -> phenylalanine [cytosol]. MAR05058, encoded by SLC36A1. PMID 10049700, 10574970, 11389679, 11557028, 11564694, 12824232, 14574404.
- proline [lysosome] -> proline [cytosol]. MAR05059, encoded by SLC36A1. PMID 11004451, 911815. MetaNetX MNXR103211.
- serine [lysosome] -> serine [cytosol]. MAR05060, encoded by SLC36A1. PMID 11004451, 911815.
- tryptophan [lysosome] -> tryptophan [cytosol]. MAR05061, encoded by SLC36A1.
- tyrosine [lysosome] -> tyrosine [cytosol]. MAR05062, encoded by OCA2 or SLC36A1. PMID 12930836, 16288981, 911815, 10049700, 10574970, 11389679, 11557028, 11564694, 12824232, 14574404.
- valine [lysosome] -> valine [cytosol]. MAR05063, encoded by SLC36A1.
- alanine [lysosome] -> alanine [cytosol]. MAR05064, encoded by SLC36A1. PMID 4684694, 911815. MetaNetX MNXR95704.
- isoleucine [lysosome] -> isoleucine [cytosol]. MAR05065, encoded by SLC36A1. PMID 11004451, 11078698, 11311135, 11742806, 16785209, 911815.
- threonine [lysosome] -> threonine [cytosol]. MAR05066, encoded by SLC36A1. PMID 911815.
- glutamate [lysosome] -> glutamate [cytosol]. MAR05067, encoded by SLC36A1. MetaNetX MNXR100301.
- GM2A [cytosol] -> GM2A [lysosome]. MAR05226, no gene assigned.
- apocytochrome-C [cytosol] -> apocytochrome-C [lysosome]. MAR05228, no gene assigned.
- LPL [cytosol] -> LPL [lysosome]. MAR05230, no gene assigned.
- [protein]-L-serine [cytosol] <-> [protein]-L-serine [lysosome]. MAR07199, no gene assigned.
- [protein]-L-serine [lysosome] <-> [protein]-L-serine [endoplasmic reticulum]. MAR07198, no gene assigned.
- [protein]-L-serine [Golgi apparatus] <-> [protein]-L-serine [lysosome]. MAR07432, no gene assigned. MetaNetX MNXR104656.
- D-xylose [lysosome] -> D-xylose [cytosol]. MAR07252, no gene assigned. MetaNetX MNXR105270.
- D-xylose [cytosol] <-> D-xylose [extracellular]. MAR08867, encoded by SLC2A3. MetaNetX MNXR105270.
- [protein]-L-asparagine [cytosol] <-> [protein]-L-asparagine [lysosome]. MAR07283, no gene assigned.
- [protein]-L-asparagine [lysosome] <-> [protein]-L-asparagine [endoplasmic reticulum]. MAR07284, no gene assigned.
- mannose [lysosome] -> mannose [cytosol]. MAR07430, no gene assigned. MetaNetX MNXR101402.
- mannose [cytosol] <-> mannose [extracellular]. MAR04973, encoded by SLC2A3 or SLC2A1 or SLC2A2. PMID 12750891. MetaNetX MNXR101402.
- mannose [extracellular] + Na+ [extracellular] -> mannose [cytosol] + Na+ [cytosol]. MAR04975, encoded by SLC5A9. MetaNetX MNXR101404.
- UDP-N-acetyl-D-galactosamine [cytosol] <-> UDP-N-acetyl-D-galactosamine [lysosome]. MAR07470, no gene assigned. MetaNetX MNXR105046.
- adenine [cytosol] <-> adenine [lysosome]. MAR07710, encoded by SLC29A3. MetaNetX MNXR95445.
- AMP [cytosol] <-> AMP [lysosome]. MAR07711, no gene assigned.
- CMP [cytosol] <-> CMP [lysosome]. MAR07720, no gene assigned.
- dTMP [cytosol] <-> dTMP [lysosome]. MAR07724, no gene assigned.
- CoA [cytosol] <-> CoA [lysosome]. MAR07730, no gene assigned. MetaNetX MNXR96815.
- dephospho-CoA [cytosol] <-> dephospho-CoA [lysosome]. MAR07732, no gene assigned. MetaNetX MNXR97764.
- H2O2 [cytosol] <-> H2O2 [lysosome]. MAR07762, no gene assigned. MetaNetX MNXR98640.
- ATP [cytosol] + 3 H+ [cytosol] + H2O [cytosol] -> ADP [cytosol] + 4 H+ [lysosome] + Pi [cytosol]. MAR07799, encoded by ATP6V0A1 or ATP6V1H or ATP6AP1 or ATP6V0A4 or TCIRG1 or ATP6V0B or ATP6V0D2 or ATP6V0D1 or ATP6V0A2 or ATP6V0C. MetaNetX MNXR96136.
- de-Fuc form of PA6 [extracellular] -> de-Fuc form of PA6 [lysosome]. MAR07907, no gene assigned. MetaNetX MNXR104154.
- 10-formyl-THF [cytosol] <-> 10-formyl-THF [lysosome]. MAR07927, no gene assigned. MetaNetX MNXR94672.
- pentaglutamyl-folate(DHF) [cytosol] -> pentaglutamyl-folate(DHF) [lysosome]. MAR08118, no gene assigned. MetaNetX MNXR95068.
- dihydrofolate [cytosol] <-> dihydrofolate [lysosome]. MAR08131, no gene assigned. MetaNetX MNXR97428.
- beta-GalNAc-globoside [cytosol] <-> beta-GalNAc-globoside [lysosome]. MAR08196, no gene assigned. MetaNetX MNXR95254.
- alpha-GalNAc-globoside [cytosol] <-> alpha-GalNAc-globoside [lysosome]. MAR08200, no gene assigned. MetaNetX MNXR95231.
- globoside [cytosol] <-> globoside [lysosome]. MAR08203, no gene assigned. MetaNetX MNXR100060.
- sulfatide galactocerebroside [cytosol] <-> sulfatide galactocerebroside [lysosome]. MAR08208, no gene assigned. MetaNetX MNXR104359.
- digalactosylceramide [cytosol] <-> digalactosylceramide [lysosome]. MAR08216, no gene assigned. MetaNetX MNXR97497.
- N-acetylgalactosamine [lysosome] -> N-acetylgalactosamine [cytosol]. MAR08370, no gene assigned. MetaNetX MNXR95244.
- N-acetylgalactosamine [cytosol] <-> N-acetylgalactosamine [Golgi apparatus]. MAR08193, no gene assigned. MetaNetX MNXR95244.
- N-acetylgalactosamine [cytosol] -> N-acetylgalactosamine [extracellular]. N-Acetylgalactosamine Export, no gene assigned. PMID 25901891.
- dAMP [cytosol] <-> dAMP [lysosome]. MAR08491, no gene assigned.
- maltose [cytosol] <-> maltose [lysosome]. MAR08588, no gene assigned.
- maltotriose [cytosol] <-> maltotriose [lysosome]. MAR08590, no gene assigned.
- methanol [cytosol] <-> methanol [lysosome]. MAR08753, no gene assigned. Rhea 34874, 34871; MetaNetX MNXR101464.
- galactose [lysosome] -> galactose [cytosol]. MAR08765, no gene assigned. MetaNetX MNXR100035.
- galactose [cytosol] <-> galactose [extracellular]. MAR04858, encoded by SLC2A3 or SLC2A1 or SLC2A8 or SLC2A2 or SLC2A10. PMID 11780753, 11882499, 12750891, 16669350, 1701966, 3399500. MetaNetX MNXR100025.
- galactose [extracellular] + Na+ [extracellular] -> galactose [cytosol] + Na+ [cytosol]. MAR08876, encoded by SLC5A9. MetaNetX MNXR100017.
- galactose [extracellular] + 2 H+ [extracellular] <-> galactose [cytosol] + 2 H+ [cytosol]. D-Galactose Transport via Proton Symport (EC 2.4.1.92), encoded by SLC5A1. PMID 11024018, 11034615, 12748858, 2490366, 8063771. MetaNetX MNXR100027.
- galactose [extracellular] + 2 Na+ [extracellular] -> galactose [cytosol] + 2 Na+ [cytosol]. MAR08877, encoded by SLC5A1. MetaNetX MNXR100025.
- UDP [cytosol] <-> UDP [lysosome]. MAR08858, no gene assigned. MetaNetX MNXR105076.
- 6-deoxy-L-galactose [lysosome] -> 6-deoxy-L-galactose [cytosol]. MAR08875, no gene assigned. MetaNetX MNXR99706.
- glucose [lysosome] -> glucose [cytosol]. MAR08885, no gene assigned. MetaNetX MNXR100188.
- glucose [cytosol] <-> glucose [extracellular]. MAR05029, encoded by SLC2A3 or SLC2A9 or SLC2A1 or SLC2A11 or SLC2A8 or SLC2A5 or SLC2A12 or SLC2A6 or SLC2A2 or SLC2A14 or SLC2A4 or SLC2A7 or SLC2A10. PMID 11780753, 11780754, 11882499, 16314530, 16669350, 9770484. MetaNetX MNXR100238.
- glucose [extracellular] + Na+ [extracellular] -> glucose [cytosol] + Na+ [cytosol]. MAR05450, encoded by SLC5A9 or SLC5A2 or SLC5A12 or SLC5A10 or SLC5A11. PMID 12748858. MetaNetX MNXR100240.
- glucose [cytosol] <-> glucose [Golgi apparatus]. MAR07675, encoded by SLC2A1. MetaNetX MNXR100188.
- glucose [cytosol] <-> glucose [endoplasmic reticulum]. MAR05027, encoded by SLC2A1. PMID 11780753, 11780754, 11882499, 16314530, 16669350, 9770484. MetaNetX MNXR100188.
- glucose [endoplasmic reticulum] -> glucose [extracellular]. Glucose Transport via Membrane Vesicle (EC 3.2.1.31), no gene assigned. PMID 11882499. MetaNetX MNXR100188.
- glucose [extracellular] + 2 Na+ [extracellular] -> glucose [cytosol] + 2 Na+ [cytosol]. MAR08884, encoded by SLC5A1. MetaNetX MNXR100241.
- glucose [extracellular] + 2 H+ [extracellular] <-> glucose [cytosol] + 2 H+ [cytosol]. Transport of D-Glucose  via Proton Symport (EC 3.2.1.50), encoded by SLC5A1. PMID 11024018, 11034615, 12748858, 2490366, 8063771. MetaNetX MNXR100239.
- H+ [cytosol] + L-iduronic acid [cytosol] <-> H+ [lysosome] + L-iduronic acid [lysosome]. MAR08908, encoded by SLC17A5. MetaNetX MNXR100806.
- fatty acid pool [lysosome] -> fatty acid pool [cytosol]. MAR09672, no gene assigned.
- fatty acid pool [cytosol] -> fatty acid pool [extracellular]. MAR08720, no gene assigned. MetaNetX MNXR103996.
- fatty acid pool [cytosol] <-> fatty acid pool [peroxisome]. fatty acid pool transport (Cytosol to Peroxisome), no gene assigned.
- CDP-diacylglycerol-LD-PI pool [lysosome] -> CDP-diacylglycerol-LD-PI pool [endoplasmic reticulum]. MAR00612, no gene assigned.
- TAG-LD pool [lysosome] -> TAG-LD pool [endoplasmic reticulum]. MAR05248, no gene assigned. PMID 10856719.
- TAG-LD pool [cytosol] <-> TAG-LD pool [endoplasmic reticulum]. MAR00664, encoded by DAGLA or DAGLB. PMID 10856719.
- PI pool [lysosome] -> PI pool [endoplasmic reticulum]. MAR05250, no gene assigned.
- PI pool [cytosol] <-> PI pool [endoplasmic reticulum]. MAR00467, no gene assigned.
- PC-LD pool [lysosome] -> PC-LD pool [endoplasmic reticulum]. MAR05251, no gene assigned.
- PC-LD pool [cytosol] <-> PC-LD pool [endoplasmic reticulum]. MAR00461, encoded by PCTP. MetaNetX MNXR102409.
- PE-LD pool [lysosome] -> PE-LD pool [endoplasmic reticulum]. MAR05252, no gene assigned.
- 2 PE-LD pool [cytosol] <-> 2 PE-LD pool [endoplasmic reticulum]. Transport of Lysophosphatidylethanolamine, encoded by FABP1. PMID 9555061, 18511927, 9054409, 9082452, 19019918. https://doi.org/doi:10.7282/T3VX0GPX
- PS-LD pool [lysosome] -> PS-LD pool [endoplasmic reticulum]. MAR05253, no gene assigned.
- PS-LD pool [cytosol] <-> PS-LD pool [endoplasmic reticulum]. MAR00466, no gene assigned. MetaNetX MNXR103316.
- 2-lysolecithin pool [lysosome] -> 2-lysolecithin pool [endoplasmic reticulum]. MAR05255, no gene assigned.
- 2-lysolecithin pool [cytosol] <-> 2-lysolecithin pool [endoplasmic reticulum]. MAR00462, no gene assigned.
- (10Z)-heptadecenoic acid [lysosome] -> (10Z)-heptadecenoic acid [cytosol]. MAR09738, no gene assigned.
- (11Z,14Z)-eicosadienoic acid [lysosome] -> (11Z,14Z)-eicosadienoic acid [cytosol]. MAR09739, no gene assigned.
- (11Z,14Z,17Z)-eicosatrienoic acid [lysosome] -> (11Z,14Z,17Z)-eicosatrienoic acid [cytosol]. MAR09740, no gene assigned.
- (13Z)-eicosenoic acid [lysosome] -> (13Z)-eicosenoic acid [cytosol]. MAR09741, no gene assigned.
- (13Z)-octadecenoic acid [lysosome] -> (13Z)-octadecenoic acid [cytosol]. MAR09742, no gene assigned.
- (13Z,16Z)-docosadienoic acid [lysosome] -> (13Z,16Z)-docosadienoic acid [cytosol]. MAR09743, no gene assigned.
- (4Z,7Z,10Z,13Z,16Z)-DPA [lysosome] -> (4Z,7Z,10Z,13Z,16Z)-DPA [cytosol]. MAR09744, no gene assigned.
- (6Z,9Z)-octadecadienoic acid [lysosome] -> (6Z,9Z)-octadecadienoic acid [cytosol]. MAR09745, no gene assigned.
- (6Z,9Z,12Z,15Z,18Z)-TPA [lysosome] -> (6Z,9Z,12Z,15Z,18Z)-TPA [cytosol]. MAR09746, no gene assigned.
- (6Z,9Z,12Z,15Z,18Z,21Z)-THA [lysosome] -> (6Z,9Z,12Z,15Z,18Z,21Z)-THA [cytosol]. MAR09747, no gene assigned.
- (7Z)-octadecenoic acid [lysosome] -> (7Z)-octadecenoic acid [cytosol]. MAR09748, no gene assigned.
- (7Z)-tetradecenoic acid [lysosome] -> (7Z)-tetradecenoic acid [cytosol]. MAR09749, no gene assigned.
- (9E)-tetradecenoic acid [lysosome] -> (9E)-tetradecenoic acid [cytosol]. MAR09750, no gene assigned.
- (9Z,12Z,15Z,18Z)-TTA [lysosome] -> (9Z,12Z,15Z,18Z)-TTA [cytosol]. MAR09751, no gene assigned.
- (9Z,12Z,15Z,18Z,21Z)-TPA [lysosome] -> (9Z,12Z,15Z,18Z,21Z)-TPA [cytosol]. MAR09752, no gene assigned.
- 10,13,16,19-docosatetraenoic acid [lysosome] -> 10,13,16,19-docosatetraenoic acid [cytosol]. MAR09753, no gene assigned.
- 10,13,16-docosatriynoic acid [lysosome] -> 10,13,16-docosatriynoic acid [cytosol]. MAR09754, no gene assigned.
- 12,15,18,21-tetracosatetraenoic acid [lysosome] -> 12,15,18,21-tetracosatetraenoic acid [cytosol]. MAR09755, no gene assigned.
- 13,16,19-docosatrienoic acid [lysosome] -> 13,16,19-docosatrienoic acid [cytosol]. MAR09756, no gene assigned.
- 7-palmitoleic acid [lysosome] -> 7-palmitoleic acid [cytosol]. MAR09757, no gene assigned.
- 8,11-eicosadienoic acid [lysosome] -> 8,11-eicosadienoic acid [cytosol]. MAR09758, no gene assigned.
- 9-eicosenoic acid [lysosome] -> 9-eicosenoic acid [cytosol]. MAR09759, no gene assigned.
- 9-heptadecylenic acid [lysosome] -> 9-heptadecylenic acid [cytosol]. MAR09760, no gene assigned.
- adrenic acid [lysosome] -> adrenic acid [cytosol]. MAR09761, no gene assigned.
- arachidonate [lysosome] -> arachidonate [cytosol]. MAR09762, no gene assigned.
- behenic acid [lysosome] -> behenic acid [cytosol]. MAR09763, no gene assigned.
- cerotic acid [lysosome] -> cerotic acid [cytosol]. MAR09764, no gene assigned.
- cis-cetoleic acid [lysosome] -> cis-cetoleic acid [cytosol]. MAR09765, no gene assigned.
- cis-erucic acid [lysosome] -> cis-erucic acid [cytosol]. MAR09766, no gene assigned.
- cis-gondoic acid [lysosome] -> cis-gondoic acid [cytosol]. MAR09767, no gene assigned.
- cis-vaccenic acid [lysosome] -> cis-vaccenic acid [cytosol]. MAR09768, no gene assigned.
- DHA [lysosome] -> DHA [cytosol]. MAR09769, no gene assigned.
- dihomo-gamma-linolenate [lysosome] -> dihomo-gamma-linolenate [cytosol]. MAR09770, no gene assigned.
- DPA [lysosome] -> DPA [cytosol]. MAR09771, no gene assigned.
- eicosanoate [lysosome] -> eicosanoate [cytosol]. MAR09772, no gene assigned.
- elaidate [lysosome] -> elaidate [cytosol]. MAR09773, no gene assigned.
- EPA [lysosome] -> EPA [cytosol]. MAR09774, no gene assigned.
- gamma-linolenate [lysosome] -> gamma-linolenate [cytosol]. MAR09775, no gene assigned.
- heneicosanoic acid [lysosome] -> heneicosanoic acid [cytosol]. MAR09776, no gene assigned.
- lauric acid [lysosome] -> lauric acid [cytosol]. MAR09777, no gene assigned.
- lignocerate [lysosome] -> lignocerate [cytosol]. MAR09778, no gene assigned.
- linoleate [lysosome] -> linoleate [cytosol]. MAR09779, no gene assigned.
- linolenate [lysosome] -> linolenate [cytosol]. MAR09780, no gene assigned.
- margaric acid [lysosome] -> margaric acid [cytosol]. MAR09781, no gene assigned.
- mead acid [lysosome] -> mead acid [cytosol]. MAR09782, no gene assigned.
- myristic acid [lysosome] -> myristic acid [cytosol]. MAR09783, no gene assigned.
- nervonic acid [lysosome] -> nervonic acid [cytosol]. MAR09784, no gene assigned.
- ATP [cytosol] + H2O [cytosol] + nervonic acid [cytosol] -> ADP [cytosol] + H+ [cytosol] + nervonic acid [extracellular] + Pi [cytosol]. MAR00339, encoded by ABCA1.
- nervonic acid [extracellular] -> nervonic acid [cytosol]. MAR00336, encoded by SLC27A6 or FABP3 or SLC27A1 or CD36 or SLC27A3 or FABP2 or FABP1 or FABP7 or FABP5 or SLC27A4 or FABP6 or FABP4 or FABP12 or FABP9.
- Na+ [extracellular] + nervonic acid [extracellular] -> Na+ [cytosol] + nervonic acid [cytosol]. MAR08947 (EC 6.2.1.-), encoded by SLC27A6 or SLC27A1 or SLC27A3 or SLC27A4. MetaNetX MNXR99460.
- ATP [cytosol] + H2O [cytosol] + nervonic acid [extracellular] -> ADP [cytosol] + H+ [cytosol] + nervonic acid [cytosol] + Pi [cytosol]. Transport of 15-Tetracosenoate, Diffusion, encoded by SLC27A5 or SLC27A6 or SLC27A1 or SLC27A2 or SLC27A3 or SLC27A4. PMID 16868315, 17901542, 16357361, 17495600.
- nonadecylic acid [lysosome] -> nonadecylic acid [cytosol]. MAR09785, no gene assigned.
- ATP [cytosol] + H2O [cytosol] + nonadecylic acid [cytosol] -> ADP [cytosol] + H+ [cytosol] + nonadecylic acid [extracellular] + Pi [cytosol]. MAR00281, encoded by ABCA1.
- nonadecylic acid [extracellular] -> nonadecylic acid [cytosol]. MAR00278, encoded by SLC27A6 or FABP3 or SLC27A1 or CD36 or SLC27A3 or FABP2 or FABP1 or FABP7 or FABP5 or SLC27A4 or FABP6 or FABP4 or FABP12 or FABP9.
- oleate [lysosome] -> oleate [cytosol]. MAR09786, no gene assigned.
- ATP [cytosol] + H2O [cytosol] + oleate [cytosol] -> ADP [cytosol] + H+ [cytosol] + oleate [extracellular] + Pi [cytosol]. MAR00265, encoded by ABCA1. PMID 16858612. MetaNetX MNXR105488.
- oleate [extracellular] -> oleate [cytosol]. MAR00262, encoded by SLC27A6 or FABP3 or SLC27A1 or CD36 or SLC27A3 or FABP2 or FABP1 or FABP7 or FABP5 or SLC27A4 or FABP6 or FABP4 or FABP12 or FABP9. PMID 12883891, 12856180, 11023036, 1554704, 18021224, 4553030, 793184, 8725559, 8781017, 12739169. MetaNetX MNXR99110.
- Na+ [extracellular] + oleate [extracellular] -> Na+ [cytosol] + oleate [cytosol]. MAR08940 (EC 6.2.1.-), encoded by SLC27A6 or SLC27A1 or SLC27A3 or SLC27A4. MetaNetX MNXR99453.
- ATP [cytosol] + CoA [cytosol] + oleate [extracellular] -> AMP [cytosol] + oleoyl-CoA [cytosol] + PPi [cytosol]. Uptake of Octadecenoate, encoded by SLC27A4. PMID 10518211, 20086080, 12856180, 26635907. MetaNetX MNXR102175.
- oleoyl-CoA [cytosol] <-> oleoyl-CoA [peroxisome]. Fatty Acid Intracellular Transport, no gene assigned. MetaNetX MNXR102156.
- oleoyl-CoA [cytosol] <-> oleoyl-CoA [mitochondria]. Postulated Transport Reaction (EC 2.3.1.86), no gene assigned. MetaNetX MNXR102156.
- omega-3-arachidonic acid [lysosome] -> omega-3-arachidonic acid [cytosol]. MAR09787, no gene assigned.
- ATP [cytosol] + H2O [cytosol] + omega-3-arachidonic acid [cytosol] -> ADP [cytosol] + H+ [cytosol] + omega-3-arachidonic acid [extracellular] + Pi [cytosol]. MAR00359, encoded by ABCA1.
- omega-3-arachidonic acid [extracellular] -> omega-3-arachidonic acid [cytosol]. MAR00356, encoded by SLC27A6 or FABP3 or SLC27A1 or CD36 or SLC27A3 or FABP2 or FABP1 or FABP7 or FABP5 or SLC27A4 or FABP6 or FABP4 or FABP12 or FABP9.
- palmitate [lysosome] -> palmitate [cytosol]. MAR09788, no gene assigned.
- palmitolate [lysosome] -> palmitolate [cytosol]. MAR09789, no gene assigned.
- pentadecylic acid [lysosome] -> pentadecylic acid [cytosol]. MAR09790, no gene assigned.
- ATP [cytosol] + H2O [cytosol] + pentadecylic acid [cytosol] -> ADP [cytosol] + H+ [cytosol] + pentadecylic acid [extracellular] + Pi [cytosol]. MAR00215, encoded by ABCA1.
- pentadecylic acid [extracellular] -> pentadecylic acid [cytosol]. MAR00212, encoded by SLC27A6 or FABP3 or SLC27A1 or CD36 or SLC27A3 or FABP2 or FABP1 or FABP7 or FABP5 or SLC27A4 or FABP6 or FABP4 or FABP12 or FABP9.
- physeteric acid [lysosome] -> physeteric acid [cytosol]. MAR09791, no gene assigned.
- ATP [cytosol] + H2O [cytosol] + physeteric acid [cytosol] -> ADP [cytosol] + H+ [cytosol] + physeteric acid [extracellular] + Pi [cytosol]. MAR00211, encoded by ABCA1.
- physeteric acid [extracellular] -> physeteric acid [cytosol]. MAR00208, encoded by SLC27A6 or FABP3 or SLC27A1 or CD36 or SLC27A3 or FABP2 or FABP1 or FABP7 or FABP5 or SLC27A4 or FABP6 or FABP4 or FABP12 or FABP9.
- stearate [lysosome] -> stearate [cytosol]. MAR09792, no gene assigned.
- ATP [cytosol] + H2O [cytosol] + stearate [cytosol] -> ADP [cytosol] + H+ [cytosol] + Pi [cytosol] + stearate [extracellular]. MAR00253, encoded by ABCA1. PMID 16858612. MetaNetX MNXR105489.
- stearate [extracellular] -> stearate [cytosol]. MAR00248, encoded by SLC27A6 or FABP3 or SLC27A1 or CD36 or SLC27A3 or FABP2 or FABP1 or FABP7 or FABP5 or SLC27A4 or FABP6 or FABP4 or FABP12 or FABP9. PMID 12883891, 12856180, 11023036, 1554704, 18021224, 4553030, 793184, 8725559, 8781017, 12739169. MetaNetX MNXR104604.
- Na+ [extracellular] + stearate [extracellular] -> Na+ [cytosol] + stearate [cytosol]. MAR08941 (EC 6.2.1.-), encoded by SLC27A6 or SLC27A1 or SLC27A3 or SLC27A4. MetaNetX MNXR99454.
- ATP [cytosol] + CoA [cytosol] + stearate [extracellular] -> AMP [cytosol] + PPi [cytosol] + stearoyl-CoA [cytosol]. Uptake of Octadecanoate (N-C18:0), no gene assigned. PMID 10518211, 20086080, 12856180, 26635907. MetaNetX MNXR102141.
- stearoyl-CoA [cytosol] <-> stearoyl-CoA [peroxisome]. Fatty Acid Intracellular Transport (EC 2.4.99.7), no gene assigned. MetaNetX MNXR104598.
- ATP [cytosol] + H2O [cytosol] + stearoyl-CoA [cytosol] -> ADP [cytosol] + H+ [cytosol] + Pi [cytosol] + stearoyl-CoA [peroxisome]. Transport of Stearoyl Coenzyme A from Cytosol to Peroxisomes, encoded by ABCD1. PMID 10856709, 9063439, 11257506. MetaNetX MNXR104597.
- stearidonic acid [lysosome] -> stearidonic acid [cytosol]. MAR09793, encoded by SLC27A5.
- ATP [cytosol] + H2O [cytosol] + stearidonic acid [cytosol] -> ADP [cytosol] + H+ [cytosol] + Pi [cytosol] + stearidonic acid [extracellular]. MAR00355, encoded by ABCA1.
- stearidonic acid [extracellular] -> stearidonic acid [cytosol]. MAR00352, encoded by SLC27A6 or FABP3 or SLC27A1 or CD36 or SLC27A3 or FABP2 or FABP1 or FABP7 or FABP5 or SLC27A4 or FABP6 or FABP4 or FABP12 or FABP9.
- tricosanoic acid [lysosome] -> tricosanoic acid [cytosol]. MAR09794, no gene assigned.
- ATP [cytosol] + H2O [cytosol] + tricosanoic acid [cytosol] -> ADP [cytosol] + H+ [cytosol] + Pi [cytosol] + tricosanoic acid [extracellular]. MAR00329, encoded by ABCA1.
- tricosanoic acid [extracellular] -> tricosanoic acid [cytosol]. MAR00326, encoded by SLC27A6 or FABP3 or SLC27A1 or CD36 or SLC27A3 or FABP2 or FABP1 or FABP7 or FABP5 or SLC27A4 or FABP6 or FABP4 or FABP12 or FABP9.
- tridecylic acid [lysosome] -> tridecylic acid [cytosol]. MAR09795, no gene assigned.
- ATP [cytosol] + H2O [cytosol] + tridecylic acid [cytosol] -> ADP [cytosol] + H+ [cytosol] + Pi [cytosol] + tridecylic acid [extracellular]. MAR00194, encoded by ABCA1.
- tridecylic acid [extracellular] -> tridecylic acid [cytosol]. MAR00191, encoded by SLC27A6 or FABP3 or SLC27A1 or CD36 or SLC27A3 or FABP2 or FABP1 or FABP7 or FABP5 or SLC27A4 or FABP6 or FABP4 or FABP12 or FABP9.
- ximenic acid [lysosome] -> ximenic acid [cytosol]. MAR09796, no gene assigned.
- ATP [cytosol] + H2O [cytosol] + ximenic acid [cytosol] -> ADP [cytosol] + H+ [cytosol] + Pi [cytosol] + ximenic acid [extracellular]. MAR00347, encoded by ABCA1.
- ximenic acid [extracellular] -> ximenic acid [cytosol]. MAR00344, encoded by SLC27A6 or FABP3 or SLC27A1 or CD36 or SLC27A3 or FABP2 or FABP1 or FABP7 or FABP5 or SLC27A4 or FABP6 or FABP4 or FABP12 or FABP9.
- CDP-ethanolamine [cytosol] <-> CDP-ethanolamine [Golgi apparatus]. MAR00652, no gene assigned.
- CMP [cytosol] <-> CMP [Golgi apparatus]. MAR00717, no gene assigned.
- ceramide pool [cytosol] -> ceramide pool [Golgi apparatus]. MAR00731, encoded by CERT1.
- CoA [cytosol] <-> CoA [Golgi apparatus]. MAR00732, no gene assigned. MetaNetX MNXR96815.
- H2O [cytosol] <-> H2O [Golgi apparatus]. MAR04892, no gene assigned. Rhea 29670, 29667; MetaNetX MNXR98641.
- O2 [cytosol] <-> O2 [Golgi apparatus]. MAR04902, no gene assigned.
- disialyl-T antigen [Golgi apparatus] -> disialyl-T antigen [cytosol]. MAR04955, no gene assigned.
- disialyl-T antigen [cytosol] <-> disialyl-T antigen [extracellular]. MAR07173, no gene assigned.
- PI pool [cytosol] <-> PI pool [Golgi apparatus]. MAR06577, no gene assigned.
- ATP [cytosol] <-> ATP [Golgi apparatus]. MAR06578, encoded by ARCN1 or COPE or COPB1 or COPG2 or COPG1 or COPB2.
- Xyl-L-Ser-[protein] [endoplasmic reticulum] -> Xyl-L-Ser-[protein] [Golgi apparatus]. MAR07201, no gene assigned. MetaNetX MNXR105244.
- [protein]-L-serine [cytosol] <-> [protein]-L-serine [Golgi apparatus]. MAR07431, no gene assigned.
- UDP-N-acetylglucosamine [cytosol] -> UDP-N-acetylglucosamine [Golgi apparatus]. MAR07435, no gene assigned.
- sialyl-Tn antigen [Golgi apparatus] -> sialyl-Tn antigen [cytosol]. MAR07437, no gene assigned.
- sialyl-Tn antigen [cytosol] <-> sialyl-Tn antigen [extracellular]. MAR07184, no gene assigned.
- CMP [Golgi apparatus] + CMP-N-acetylneuraminate [cytosol] <-> CMP [cytosol] + CMP-N-acetylneuraminate [Golgi apparatus]. MAR07693, encoded by SLC35A1. MetaNetX MNXR96801.
- H+ [cytosol] + K+ [Golgi apparatus] <-> H+ [Golgi apparatus] + K+ [cytosol]. MAR07694, encoded by SLC9A7 or SLC9A8. MetaNetX MNXR100939.
- H+ [cytosol] + Na+ [Golgi apparatus] <-> H+ [Golgi apparatus] + Na+ [cytosol]. MAR07695, encoded by SLC9A7 or SLC9A8. MetaNetX MNXR101803.
- PAPS [cytosol] <-> PAPS [Golgi apparatus]. MAR07740, encoded by SLC35B2. MetaNetX MNXR102380.
- GDP [cytosol] + H+ [cytosol] <-> GDP [Golgi apparatus] + H+ [Golgi apparatus]. MAR07743, encoded by KPNA6 or XPO7 or XPO6.
- H+ [cytosol] <-> H+ [Golgi apparatus]. MAR07793, no gene assigned. Rhea 34982, 34979; MetaNetX MNXR100765.
- cGMP [cytosol] <-> cGMP [Golgi apparatus]. MAR08084, no gene assigned.
- cAMP [cytosol] <-> cAMP [Golgi apparatus]. MAR08086, no gene assigned.
- gal-glcnac-gal-globoside [cytosol] <-> gal-glcnac-gal-globoside [Golgi apparatus]. MAR08153, no gene assigned. MetaNetX MNXR99935.
- sialyl(1,3)-sialyl(2,6)-galactosylgloboside [cytosol] <-> sialyl(1,3)-sialyl(2,6)-galactosylgloboside [Golgi apparatus]. MAR08157, no gene assigned. MetaNetX MNXR95280.
- sialyl(2,3)-sialyl(2,6)-galactosylgloboside [cytosol] <-> sialyl(2,3)-sialyl(2,6)-galactosylgloboside [Golgi apparatus]. MAR08160, no gene assigned. MetaNetX MNXR95282.
- disialylgalactosylgloboside [cytosol] <-> disialylgalactosylgloboside [Golgi apparatus]. MAR08163, no gene assigned. MetaNetX MNXR95286.
- beta-GalNAc-globoside [cytosol] <-> beta-GalNAc-globoside [Golgi apparatus]. MAR08195, no gene assigned. MetaNetX MNXR95254.
- alpha-GalNAc-globoside [cytosol] <-> alpha-GalNAc-globoside [Golgi apparatus]. MAR08199, no gene assigned. MetaNetX MNXR95231.
- D-galactosyl-N-acylsphingosine [cytosol] <-> D-galactosyl-N-acylsphingosine [Golgi apparatus]. MAR08205, no gene assigned. MetaNetX MNXR100014.
- sulfatide galactocerebroside [cytosol] <-> sulfatide galactocerebroside [Golgi apparatus]. MAR08207, no gene assigned. MetaNetX MNXR104359.
- digalactosylceramidesulfate [cytosol] <-> digalactosylceramidesulfate [Golgi apparatus]. MAR08213, no gene assigned. MetaNetX MNXR97466.
- digalactosylceramide [cytosol] <-> digalactosylceramide [Golgi apparatus]. MAR08215, no gene assigned. MetaNetX MNXR97482.
- fucosyl-galactosylgloboside [cytosol] <-> fucosyl-galactosylgloboside [Golgi apparatus]. MAR08222, no gene assigned. MetaNetX MNXR99705.
- 9-O-acetylated-GD3 [cytosol] <-> 9-O-acetylated-GD3 [Golgi apparatus]. MAR08230, no gene assigned. MetaNetX MNXR102104.
- 9-O-acetylated-GT3 [cytosol] <-> 9-O-acetylated-GT3 [Golgi apparatus]. MAR08232, no gene assigned. MetaNetX MNXR102106.
- SM pool [cytosol] <-> SM pool [Golgi apparatus]. MAR08241, no gene assigned. MetaNetX MNXR104488.
- SM pool [Golgi apparatus] -> SM pool [extracellular]. Vesicle Transport of Sphingomyelin from Golgi to Extracellular, no gene assigned.
- ATP [lysosome] + H2O [lysosome] + SM pool [extracellular] -> ADP [lysosome] + H+ [lysosome] + Pi [lysosome] + SM pool [lysosome]. Endocytosis of Sphingomyelin, no gene assigned.
- galgalgalthcrm heparan sulfate [cytosol] <-> galgalgalthcrm heparan sulfate [Golgi apparatus]. MAR08252, no gene assigned. MetaNetX MNXR99974.

Subsystem: Transport reactions